Sthapylococcus_epidermidis_RP62A_COBRA (biogacop/Sepidermidis_Analysis): Exchange and demand reactions
Organism: an organism or community that the file does not name
75 reactions.

Boundary reactions, defaultCompartment, leaves the system: ACTN; NH3; L-Arginine; L-Asparagine; ATP; CPD-10774; BDOH; n-Butanol; CARBON-DIOXIDE; CARDIOLIPIN; CTP; L-Cysteine; CO-A; 1,2-Diacyl-sn-glycerol; dATP; dCTP; dGTP; TTP; Ethanol; FAD; D-Glucosyl-12-diacyl-glycerols; diacyl-3-O-glucl-1-6-gluc-sn-glycerol; L-Glutamine; L-Glutamate; Glycine; GTP; L-Histidine; H2S; L-Isoleucine; L-ALPHA-ALANINE; L-ASPARTATE; L-Leucine; Type-I-LTA; L-Lysine; L-Methionine; MENAQUINONE; NADH; NADPH; NADP; NAD; L-1-PHOSPHATIDYL-GLYCEROL; L-Phenylalanine; PIA1; PIA2; PIA3; L-Proline; CPD-12230; L-Serine; L-Threonine; L-Tryptophan; L-Tyrosine; UTP; L-Valine; Rbo-P-Teichoic-aureus-peptidoglycan; ACETYL-COA; Glycogen C6H10O5; SUC-COA.
Boundary reactions, defaultCompartment, enters the system: NH3; L-Asparagine; beta-D-Glucose; Glycine; L-Histidine; L-Isoleucine; L-ALPHA-ALANINE; L-ASPARTATE; L-Leucine; Niacin; L-Phenylalanine; L-Serine; L-Threonine; L-Tryptophan; L-Tyrosine; L-Valine.
Boundary reactions, defaultCompartment, both ways: OXYGEN-MOLECULE; H2O.